Shewanella_halifaxensis_HAW-EB4_SEED_model (yw595/SEED): Sialic Acid Metabolism
Organism: Shewanella halifaxensis
5 reactions and 5 genes.

1. Acetyl-CoA:D-glucosamine-1-phosphate N-acetyltransferase (rxn03638), EC 2.3.1.4
   Acetyl-CoA + D-Glucosamine1-phosphate → CoA + H+ + N-Acetyl-D-glucosamine1-phosphate  (cytosol)
   Genes: peg.4252

2. UTP:N-acetyl-alpha-D-glucosamine-1-phosphate uridylyltransferase (rxn00293), EC 2.7.7.23
   UTP + N-Acetyl-D-glucosamine1-phosphate ⇌ PPi + UDP-N-acetylglucosamine  (cytosol)
   Genes: peg.4252

3. N-Acetylneuraminate pyruvate-lyase (pyruvate-phosphorylating) (rxn01316), EC 2.5.1.56
   H2O + Phosphoenolpyruvate + N-Acetyl-D-mannosamine → Phosphate + H+ + Neu5Ac  (cytosol)
   Genes: peg.1393

4. CTP:N-acylneuraminate cytidylyltransferase (rxn00827), EC 2.7.7.43
   CTP + Neu5Ac → PPi + CMP-N-acetylneuraminate  (cytosol)
   Genes: peg.1385 and peg.1387

5. D-Glucosamine 1-phosphate 1,6-phosphomutase (rxn01485), EC 5.4.2.2
   D-Glucosamine1-phosphate ⇌ D-Glucosamine phosphate  (cytosol)
   Genes: peg.3123

Genes: peg.4252, peg.1393, peg.3123, peg.1385, peg.1387